Isoleucine biosynthesis in Ralstonia solanacearum
Subsystem of Ralstonia solanacearum (kerima01/FluxAnalysis_Ralstonia), a genome-scale metabolic model of Ralstonia solanacearum. It holds 6 reactions and 15 genes.

reaction | equation | compartment | EC | gene rule | PMID
ketol acid reductoisomerase 2 Acetolactate | proton H + Nicotinamide adenine dinucleotide phosphate reduced + S 2 Aceto 2 hydroxybutanoate <=> NADP+ + R 2 3 Dihydroxy 3 methylpentanoate | cytoplasm | 1.1.1.86 | RSc2075 | -
Dihydroxy acid dehydratase 2 3 dihydroxy 3 methylpentanoate | R 2 3 Dihydroxy 3 methylpentanoate => H2O + S 3 Methyl 2 oxopentanoate | cytoplasm | 4.2.1.9 | RSc2412 | -
isoleucine_transaminase | L_Isoleucine + 2_Oxoglutarate <=> L_Glutamate + S 3 Methyl 2 oxopentanoate | cytoplasm | 2.6.1.42 | RSc0567 or RSp1327 or RSp1358 | -
L threonine deaminase | L_Threonine => Ammonium + 2_Oxobutanoate | cytoplasm | 4.3.1.19 | RSc0449 or RSp1516 | -
Isoleucyl tRNA synthetase | L_Isoleucine + tRNA Ile + ATP => Diphosphate + AMP + L Isoleucyl tRNA Ile | cytoplasm | 6.1.1.5 | (RSc2458 and RS05584) or (RSc2458 and RS05732) or (RSc2458 and RS00235) or (RSc2458 and RS05381) | -
acetolactate_synthase | proton H + 2 Pyruvate => CO2 + S 2 Acetolactate | cytoplasm | 2.2.1.6 | RSc1353 or (RSc2076 and RSc2077) | -